AGORA2 Pseudomonas aeruginosa NCMG1179: Drug metabolism
Organism: Pseudomonas aeruginosa NCMG1179
8 reactions and 3 genes.
Reactions are grouped by the subsystem they have in other AGORA2 strains.

reaction | equation | compartment | EC | gene rule | PMID
56DFURADH: Dihydrouracil Dehydrogenase (NADP) (5,6-dihydro-fluorouracil) | 5,6-Dihydro-5-fluorouracil + NADP+ <=> 5-Fluorouracil + H+ + NADPH | cytoplasm | - | 1078464.3.4335_36.peg | -
AC5ASAc: 5-aminosalicylic acid acetylation | 5-Aminosalicylic Acid (Mesalamine) + Acetyl-CoA => N-Acetyl-5-Aminosalicylic Acid + CoA | cytoplasm | - | 1078464.3.5584_48.peg | -
ALKP_R788epp: Glycerone Phosphate Phosphohydrolase (Fostamatinib), periplasmatic | O2 [periplasm] + R788 (Fostamatinib) [periplasm] => CO2 [periplasm] + H+ [cytoplasm] + phosphate [cytoplasm] + R406 [periplasm] | several | - | - | -
CCOuqpp: Cytochrome Cbb3 oxidase (Ubiquinol), periplasmatic | 4 H+ [cytoplasm] + 0.5 O2 [cytoplasm] + Ubiquinol-8 [cytoplasm] => H2O [cytoplasm] + 4 H+ [periplasm] + Ubiquinone-8 [cytoplasm] | several | - | - | -
FCSND: Cytosine Deaminase (5-Fluorocytosine) | 5-Fluorocytosine + H2O + H+ => 5-Fluorouracil + Ammonium | cytoplasm | - | 1078464.3.4337.peg | -
HKtpp: H+/K+ Gastric/Non-Gastric P-ATPase And ABC ATPase, periplasmatic | ATP [cytoplasm] + H2O [cytoplasm] + potassium [periplasm] => ADP [cytoplasm] + H+ [periplasm] + potassium [cytoplasm] + phosphate [cytoplasm] | several | 3.6.3.10, 3.6.3.12 | - | -
ISNZDAc: 5-aminosalicylic acid acetylation | Acetyl-CoA + Isoniazid <=> N-Acetylisoniazid + CoA | cytoplasm | - | 1078464.3.5584_48.peg | -
THD2pp: NAD(P) transhydrogenase, periplasmatic | 2 H+ [periplasm] + NADH [cytoplasm] + NADP+ [cytoplasm] => 2 H+ [cytoplasm] + NAD+ [cytoplasm] + NADPH [cytoplasm] | several | 1.6.1.1 | - | -